1314.999 (emmamglass/PATHGENN): Pyruvate metabolism
Organism: Streptococcus pyogenes
10 reactions and 21 genes.
The model file names no subsystems; reactions are grouped by the subsystem or pathway that their identifiers have in BiGG, VMH, KEGG or MetaCyc, so a group may be only a fragment of its pathway.
The model names genes by KEGG entries, such as sedi:EBB79_16295. These are probably homologs, not this organism's own genes.

- (R)-S-Lactoylglutathione + H2O <=> GSH + D-Lactate + H+ in the cytosol. Glyoxalase Ii (EC 3.1.2.6), encoded by sedi:EBB79_16295 or vpn:A21D_03240 or phx:KGNDJEFE_00345 or spyh:L897_02860 or ccb:Clocel_2069.
- (R)-S-Lactoylglutathione <=> 2-Oxopropanal + GSH in the cytosol. (R)-S-Lactoylglutathione methylglyoxal-lyase (isomerizing) (EC 4.4.1.5), encoded by spy:SPy_0511 or aua:M673_00865.
- NAD + D-Lactate <=> NADH + Pyruvate + H+ in the cytosol. D-Lactate Dehydrogenase (EC 1.1.1.28), encoded by sph:MGAS10270_Spy1004 or spb:M28_Spy0863.
- ATP + Phosphate + Pyruvate => Phosphoenolpyruvate + PPi + AMP + 2 H+ in the cytosol. Ppdk (EC 2.7.9.1), encoded by sda:GGS_1655.
- H2O + CO2 + Phosphoenolpyruvate <=> Phosphate + Oxaloacetate + H+ in the cytosol. Phosphoenolpyruvate Carboxylase (EC 4.1.1.31), encoded by spg:SpyM3_0430.
- Oxaloacetate + H+ => CO2 + Pyruvate in the cytosol. Oxaloacetate Carboxy-Lyase (Pyruvate-Forming) (EC 1.1.1.38, 1.1.1.40, 4.1.1.112), encoded by spy:SPy_1175 or aio:EXH44_03520 or spa:M6_Spy0898 or sps:SPs1023 or mej:Q7A_2131.
- L-Malate + NAD <=> NADH + CO2 + Pyruvate in the cytosol. 'malic' enzyme (EC 1.1.1.38, 1.1.1.39), encoded by spm:spyM18_1072.
- CoA + Pyruvate <=> Acetyl-CoA + Formate in the cytosol. Pyruvate Formate Lyase (EC 2.3.1.54), encoded by spg:SpyM3_1749 or spy:SPy_1849.
- NTP + Pyruvate <=> NDP + Phosphoenolpyruvate + H+ in the cytosol. NTP:pyruvate O2-phosphotransferase (EC 2.7.1.40), encoded by spy:SPy_1282.
- H2O + Acetylphosphate => Phosphate + Acetate + H+ in the cytosol. Acylphosphatase (EC 3.6.1.7), encoded by spm:spyM18_0405.